One subsystem of AGORA2 Enterococcus faecalis B2488, a genome-scale metabolic model of Enterococcus faecalis B2488, version 2.01: 24 reactions and 11 genes.

reaction | equation | compartment | EC | gene rule | PMID
Chorismate pyruvate lyase | chorismate → 4-hydroxybenzoate + Pyruvate | cytosol | 4.1.3.40 | - | -
Hydroxybenzoate octaprenyltransferase | 4-hydroxybenzoate + all-trans-Octaprenyl diphosphate → 3-Octaprenyl-4-hydroxybenzoate + Diphosphate | cytosol | 2.5.1.39 | - | -
Octaprenyl-hydroxybenzoate decarboxylase | 3-Octaprenyl-4-hydroxybenzoate + H+ → 2-Octaprenylphenol + CO2 | cytosol | 4.1.1.- | - | -
2-Octaprenylphenol hydroxylase (anaerobic) | 2-Octaprenylphenol + 2 ATP + 3 H2O + NAD+ → 2-Octaprenyl-6-hydroxyphenol + 2 ADP + 3 H+ + NADH + 2 phosphate | cytosol | - | - | -
2-octaprenyl-6-hydroxyphenol methylase | 2-Octaprenyl-6-hydroxyphenol + S-Adenosyl-L-methionine → 2-Octaprenyl-6-methoxyphenol + S-Adenosyl-L-homocysteine + H+ | cytosol | 2.1.1.222, 2.1.1.64 | - | -
2-octaprenyl-6-methoxyphenol hydroxylase (anaerobic) | 2-Octaprenyl-6-methoxyphenol + 2 ATP + 3 H2O + NAD+ → 2-Octaprenyl-6-methoxy-1,4-benzoquinol + 2 ADP + 3 H+ + NADH + 2 phosphate | cytosol | 1.14.13.- | - | -
2-Octaprenyl-6-methoxy-benzoquinol methylase | 2-Octaprenyl-6-methoxy-1,4-benzoquinol + S-Adenosyl-L-methionine → 2-Octaprenyl-3-methyl-6-methoxy- 1,4-benzoquinol + S-Adenosyl-L-homocysteine + H+ | cytosol | 2.1.1.201 | - | -
2-Octaprenyl-3-methyl-6-methoxy-1,4-benzoquinol hydroxylase (anaerobic) | 2-Octaprenyl-3-methyl-6-methoxy- 1,4-benzoquinol + 2 ATP + 3 H2O + NAD+ → 2-Octaprenyl-3-methyl-5-hydroxy-6-methoxy-1,4-benzoquinol + 2 ADP + 3 H+ + NADH + 2 phosphate | cytosol | 1.14.13.- | - | -
3-Dimethylubiquinonol 3-methyltransferase | 2-Octaprenyl-3-methyl-5-hydroxy-6-methoxy-1,4-benzoquinol + S-Adenosyl-L-methionine → S-Adenosyl-L-homocysteine + H+ + Ubiquinol-8 | cytosol | 2.1.1.64 | - | -
S-adenosylmethione,2-demthylmenaquinone methyltransferase (menaquinone 7) | S-Adenosyl-L-homocysteine + Menaquinol 7 + NADP+ → 2-Demethylmenaquinone 7 + S-Adenosyl-L-methionine + NADPH | cytosol | - | - | -
1,4-dihydroxy-2-naphthoate polyprenyltransferase | 2-Demethylmenaquinone 7 + CO2 + NADH + Diphosphate → 1,4-Dihydroxy-2-naphthoate + all-trans-Heptaprenyl diphosphate + NAD+ | cytosol | 2.5.1.74 | - | -
1,4-dihydroxy-2-naphthoate octaprenyltransferase | 1,4-Dihydroxy-2-naphthoate + all-trans-Octaprenyl diphosphate → 2-Demethylmenaquinone 8 + CO2 + H+ + Diphosphate | cytosol | - | 1157357.3.1964.peg or 1157357.3.3079.peg | -
S-adenosylmethione:2-demthylmenaquinone methyltransferase (menaquinone 8) | 2-Demethylmenaquinone 8 + S-Adenosyl-L-methionine ⇌ S-Adenosyl-L-homocysteine + H+ + Menaquinone 8 | cytosol | - | - | -
1,4-dihydroxy-2-naphthoate octaprenyltransferase | 1,4-Dihydroxy-2-naphthoate + H+ + all-trans-Octaprenyl diphosphate → 2-Demethylmenaquinol 8 + CO2 + Diphosphate | cytosol | 2.5.1.74 | - | -
S-adenosylmethione:2-demthylmenaquinole methyltransferase (menaquinone 8) | 2-Demethylmenaquinol 8 + S-Adenosyl-L-methionine → S-Adenosyl-L-homocysteine + H+ + Menaquinol 8 | cytosol | 2.1.1.163 | - | -
2 succinyl 6 hydroxy 2 4 cyclohexadiene 1 carboxylate synthase | 2-Oxoglutarate + H+ + Isochorismate ⇌ 2-Succinyl-6-hydroxy-2,4-cyclohexadiene-1-carboxylate + CO2 + Pyruvate | cytosol | 4.2.99.20, 2.2.1.9 | - | -
O-succinylbenzoate-CoA synthase | 2-Succinyl-6-hydroxy-2,4-cyclohexadiene-1-carboxylate → H2O + o-Succinylbenzoate | cytosol | 4.2.1.- | 1157357.3.431.peg or 1157357.3.827.peg | -
o-succinylbenzoate-CoA ligase | ATP + CoA + o-Succinylbenzoate → AMP + Diphosphate + O-Succinylbenzoyl-CoA | cytosol | 6.2.1.26 | 1157357.3.427.peg | -
1,4-dihydroxy-2-naphthoyl-CoA synthase | H+ + O-Succinylbenzoyl-CoA → 1,4-Dihydroxy-2-naphthoyl-CoA + H2O | cytosol | - | S9W_RS06380 | -
1,4-dihydroxy-2-naphthoyl-CoA hydrolase | 1,4-Dihydroxy-2-naphthoyl-CoA + H2O → CoA + 1,4-Dihydroxy-2-naphthoate + H+ | cytosol | - | 1157357.3.425.peg | -
naphthoate synthase | O-Succinylbenzoyl-CoA → CoA + 1,4-Dihydroxy-2-naphthoate | cytosol | 4.1.3.36 | 1157357.3.426.peg | -
isochorismate synthase | chorismate ⇌ Isochorismate | cytosol | 5.4.99.6 | 1157357.3.428.peg | -
2-succinyl-5-enolpyruvyl-6-hydroxy-3-cyclohexene-1-carboxylic-acid synthase | 2-Oxoglutarate + H+ + Isochorismate → 2-Succinyl-5-enolpyruvyl-6-hydroxy-3-cyclohexene-1-carboxylate + CO2 | cytosol | 2.2.1.9 | 1157357.3.429.peg | -
2-succinyl-6-hydroxy-2,4-cyclohexadiene-1-carboxylate synthase | 2-Succinyl-5-enolpyruvyl-6-hydroxy-3-cyclohexene-1-carboxylate → 2-Succinyl-6-hydroxy-2,4-cyclohexadiene-1-carboxylate + Pyruvate | cytosol | 4.2.99.20 | 1157357.3.430.peg | -

Genes: 1157357.3.1964.peg, 1157357.3.3079.peg, S9W_RS06380, 1157357.3.428.peg, 1157357.3.425.peg, 1157357.3.426.peg, 1157357.3.429.peg, 1157357.3.430.peg, 1157357.3.427.peg, 1157357.3.431.peg, 1157357.3.827.peg

Subsystem: Ubiquinone and other terpenoid-quinone biosynthesis